Cardiolipin Biosynthesis CL(18:4(6Z,9Z,12Z,15Z)/20:4(5Z,8Z,11Z,14Z)/22:6(4Z,7Z,10Z,13Z,16Z,19Z)/22:5(4Z,7Z,10Z,13Z,16Z)) (SMP0298323)

Organism: Mus musculus
Category: Metabolite Pathway / Metabolic

Summary
Cardiolipin (CL) is an important component of the inner mitochondrial membrane where it constitutes about 20% of the total lipid composition. It is essential for the optimal function of numerous enzymes that are involved in mitochondrial energy metabolism (Wikipedia). Cardiolipin biosynthesis occurs mainly in the mitochondria, but there also exists an alternative synthesis route for CDP-diacylglycerol that takes place in the endoplasmic reticulum. This second route may supplement this pathway. All membrane-localized enzymes are coloured dark green in the image. First, dihydroxyacetone phosphate (or glycerone phosphate) from glycolysis is used by the cytosolic enzyme glycerol-3-phosphate dehydrogenase [NAD(+)] to synthesize sn-glycerol 3-phosphate. Second, the mitochondrial outer membrane enzyme glycerol-3-phosphate acyltransferase esterifies an acyl-group to the sn-1 position of sn-glycerol 3-phosphate to form 1-acyl-sn-glycerol 3-phosphate (lysophosphatidic acid or LPA). Third, the enzyme 1-acyl-sn-glycerol-3-phosphate acyltransferase converts LPA into phosphatidic acid (PA or 1,2-diacyl-sn-glycerol 3-phosphate) by esterifying an acyl-group to the sn-2 position of the glycerol backbone. PA is then transferred to the inner mitochondrial membrane to continue cardiolipin synthesis. Fourth, magnesium-dependent phosphatidate cytidylyltransferase catalyzes the conversion of PA into CDP-diacylglycerol. Fifth, CDP-diacylglycerol--glycerol-3-phosphate 3-phosphatidyltransferase synthesizes phosphatidylglycerophosphate (PGP). Sixth, phosphatidylglycerophosphatase and protein-tyrosine phosphatase dephosphorylates PGP to form phosphatidylglycerol (PG). Last, cardiolipin synthase catalyzes the synthesis of cardiolipin by transferring a phosphatidyl group from a second CDP-diacylglycerol to PG. It requires a divalent metal cation cofactor.

Proteins
Glycerol-3-phosphate dehydrogenase [NAD(+)], cytoplasmic (Gpd1, P13707); Glycerol-3-phosphate dehydrogenase [NAD(+)], cytoplasmic (Gpd1, Q5DTS5); 1-Acyl-sn-glycerol-3-phosphate acyltransferase epsilon (Agpat5, Q9D1E8); 1-acyl-sn-glycerol-3-phosphate acyltransferase epsilon (Agpat5, Q8CGN6); Phosphatidate cytidylyltransferase 2 (Cds2, Q99L43); Phosphatidate cytidylyltransferase 2 (Cds2, Q6NSU1); CDP-diacylglycerol--glycerol-3-phosphate 3-phosphatidyltransferase, mitochondrial (Pgs1, Q8BHF7); CDP-diacylglycerol--glycerol-3-phosphate 3-phosphatidyltransferase, mitochondrial (Pgs1, Q8R4R7); Phosphatidylglycerophosphatase and protein-tyrosine phosphatase 1 (Ptpmt1, Q66GT5); Phosphatidylglycerophosphatase and protein-tyrosine phosphatase 1 (Ptpmt1, Q9D622); Glycerol-3-phosphate acyltransferase; Cardiolipin synthase

Genes in the diagram
Gpam, Crls1

Metabolites
Arachidonyl-CoA; CDP-DG(22:6(4Z,7Z,10Z,13Z,16Z,19Z)/22:5(4Z,7Z,10Z,13Z,16Z)); Coenzyme A; Cytidine monophosphate; Cytidine triphosphate; Dihydroxyacetone phosphate; Glycerol 3-phosphate; Hydrogen Ion; LysoPA(18:4(6Z,9Z,12Z,15Z)/0:0); NAD; NADH; PA(18:4(6Z,9Z,12Z,15Z)/20:4(5Z,8Z,11Z,14Z)); PG(16:0/16:0); Phosphate; Pyrophosphate; Stearidonoyl-CoA; Water

Reactions among these elements
1. Dihydroxyacetone phosphate + NADH => Glycerol 3-phosphate + NAD; enzyme: Glycerol-3-phosphate dehydrogenase [NAD(+)], cytoplasmic (Gpd1)
2. Stearidonoyl-CoA + Glycerol 3-phosphate => Coenzyme A + LysoPA(18:4(6Z,9Z,12Z,15Z)/0:0); enzyme: Glycerol-3-phosphate acyltransferase (Gpam)
3. LysoPA(18:4(6Z,9Z,12Z,15Z)/0:0) + Arachidonyl-CoA => Coenzyme A + PA(18:4(6Z,9Z,12Z,15Z)/20:4(5Z,8Z,11Z,14Z)); enzyme: 1-Acyl-sn-glycerol-3-phosphate acyltransferase epsilon

References
PMID 3027100, PMID 3755721, PMID 3015943, PMID 1721057, PMID 16682971, PMID 16141072